L_pla_gurobi (Anna-cell/mimeco): Aromatic Compounds Degradation, B Ketoadipate pathway
Organism: an organism or community that the file does not name
5 reactions.
The model file names no subsystems; reactions are grouped by the subsystem or pathway that their identifiers have in BiGG, VMH, KEGG or MetaCyc, so a group may be only a fragment of its pathway.

- 3-Dehydroshikimate → 3,4-Dihydroxybenzoate + H2O in the cytosol. Dehydroshikimate dehydratase (EC 4.2.1.118), no gene assigned.
- 3,4-Dihydroxybenzoate + O2 → Cis,cis-Butadiene-1,2,4-tricarboxylate + 2 H+ in the cytosol. Protocatechuate 3 4 dioxygenase (EC 1.13.11.3), no gene assigned.
- Cis,cis-Butadiene-1,2,4-tricarboxylate + H+ → 4-Carboxymuconolactone in the cytosol. 3 carboxy cis cis muconate cycloisomerase (EC 5.5.1.2), no gene assigned.
- 5-Oxo-4,5-dihydrofuran-2-acetate + H2O → 3-Oxoadipate + H+ in the cytosol. 3-oxoadipate enol-lactone hydrolase (EC 3.1.1.24), no gene assigned.
- 3-Oxoadipate + Succinyl-CoA → 3-Oxoadipyl-CoA + Succinate in the cytosol. 3-oxoadipate CoA-transferase (EC 2.8.3.6), no gene assigned.